One subsystem of Path2Models BMID000000141112, a genome-scale metabolic model of Pyrobaculum islandicum (strain DSM 4184 / JCM 9189): 1 reaction.
The model assigns no subsystems; reactions are grouped by the KEGG pathway of their KEGG reaction, so a group may be only a fragment of its pathway. Arrows are two-way because the pipeline did not curate directions.

reaction | equation | compartment | EC | gene rule | PMID
D-Glyceraldehyde:NAD+ oxidoreductase | H2O + D-glyceraldehyde + NAD(+) <=> 2 H(+) + NADH(2-) + D-glycerate | intracellular | 1.2.1.3 | - | -

Subsystem: Glycerolipid metabolism